One subsystem of blankName (saracardoso/Metabolic_Models), a genome-scale metabolic model of Homo sapiens: 20 reactions and 15 genes.

reaction | equation | compartment | EC | gene rule | PMID
MAR02190 | H+ + malonyl-CoA + palmitoyl-CoA => 3-oxooctadecanoyl-CoA + CO2 + CoA | cytosol | 2.3.1.199 | ELOVL5 or ELOVL1 or ELOVL4 or ELOVL3 or ELOVL7 or ELOVL6 or ELOVL2 | 16564093, 19505953, 17583696, 12032166, 11567032
MAR02191 | 3-oxooctadecanoyl-CoA + H+ + NADPH => 3-hydroxyoctadecanoyl-CoA + NADP+ | cytosol | 1.1.1.330 | HSD17B12 | 10479480, 12482854
MAR02193 | 3-hydroxyoctadecanoyl-CoA => (2E)-octadecenoyl-CoA + H2O | cytosol | 4.2.1.134 | HACD3 or HIGD2A or HACD1 or HACD4 or HACD2 | 16564093, 4379659
MAR02194 | (2E)-octadecenoyl-CoA + H+ + NADPH => NADP+ + stearoyl-CoA | cytosol | 1.3.1.93 | TECR or TECRL | 12482854, 10479480
MAR02201 | H+ + malonyl-CoA + stearoyl-CoA => 3-oxoeicosanoyl-CoA + CO2 + CoA | cytosol | 2.3.1.199 | ELOVL5 or ELOVL1 or ELOVL4 or ELOVL3 or ELOVL7 or ELOVL6 or ELOVL2 | 10479480
MAR02202 | 3-oxoeicosanoyl-CoA + H+ + NADPH => 3-hydroxyeicosanoyl-CoA + NADP+ | cytosol | 1.1.1.330 | HSD17B12 | 10479480
MAR02203 | 3-hydroxyeicosanoyl-CoA => (2E)-eicosenoyl-CoA + H2O | cytosol | 4.2.1.134 | HACD3 or HIGD2A or HACD1 or HACD4 or HACD2 | 10479480
MAR02204 | (2E)-eicosenoyl-CoA + H+ + NADPH => eicosanoyl-CoA + NADP+ | cytosol | 1.3.1.93 | TECR or TECRL | 10479480
MAR02205 | eicosanoyl-CoA + H+ + malonyl-CoA => 3-oxodocosanoyl-CoA + CO2 + CoA | cytosol | 2.3.1.199 | ELOVL5 or ELOVL1 or ELOVL4 or ELOVL3 or ELOVL7 or ELOVL6 or ELOVL2 | 10479480, 19826053
MAR02208 | 3-oxodocosanoyl-CoA + H+ + NADPH => 3-hydroxydocosanoyl-CoA + NADP+ | cytosol | 1.1.1.330 | HSD17B12 | 10479480
MAR02209 | 3-hydroxydocosanoyl-CoA => (2E)-docosenoyl-CoA + H2O | cytosol | 4.2.1.134 | HACD3 or HIGD2A or HACD1 or HACD4 or HACD2 | 10479480
MAR02210 | (2E)-docosenoyl-CoA + H+ + NADPH => docosanoyl-CoA + NADP+ | cytosol | 1.3.1.93 | TECR or TECRL | 10479480
MAR02211 | docosanoyl-CoA + H+ + malonyl-CoA => 3-oxotetracosanoyl-CoA + CO2 + CoA | cytosol | 2.3.1.199 | ELOVL5 or ELOVL1 or ELOVL4 or ELOVL3 or ELOVL7 or ELOVL6 or ELOVL2 | 10479480
MAR02212 | 3-oxotetracosanoyl-CoA + H+ + NADPH => 3-hydroxytetracosanoyl-CoA + NADP+ | cytosol | 1.1.1.330 | HSD17B12 | 10479480
MAR02213 | 3-hydroxytetracosanoyl-CoA => (2E)-tetracosenoyl-CoA + H2O | cytosol | 4.2.1.134 | HACD3 or HIGD2A or HACD1 or HACD4 or HACD2 | 10479480
MAR02214 | (2E)-tetracosenoyl-CoA + H+ + NADPH => NADP+ + tetracosanoyl-CoA | cytosol | 1.3.1.93 | TECR or TECRL | 10479480
MAR02215 | H+ + malonyl-CoA + tetracosanoyl-CoA => 3-oxohexacosanoyl-CoA + CO2 + CoA | cytosol | 2.3.1.199 | ELOVL5 or ELOVL1 or ELOVL4 or ELOVL3 or ELOVL7 or ELOVL6 or ELOVL2 | 18728184, 16036915
MAR02217 | 3-oxohexacosanoyl-CoA + H+ + NADPH => 3-hydroxyhexacosanoyl-CoA + NADP+ | cytosol | 1.1.1.330 | HSD17B12 | -
MAR02218 | 3-hydroxyhexacosanoyl-CoA => (2E)-hexacosenoyl-CoA + H2O | cytosol | 4.2.1.134 | HACD3 or HIGD2A or HACD1 or HACD4 or HACD2 | -
MAR02219 | (2E)-hexacosenoyl-CoA + H+ + NADPH => hexacosanoyl-CoA + NADP+ | cytosol | 1.3.1.93 | TECR or TECRL | -

Genes: ELOVL5, ELOVL1, ELOVL4, ELOVL3, ELOVL7, ELOVL6, ELOVL2, HSD17B12, HACD3, HIGD2A, HACD1, HACD4, HACD2, TECR, TECRL

Subsystem: Fatty acid elongation (even-chain)